1304.0 (lanl/friendlyNets): 6-hydroxymethyl-dihydropterin diphosphate biosynthesis II (Methanocaldococcus)
Organism: Streptococcus salivarius
3 reactions.
The model file names no subsystems; reactions are grouped by the subsystem or pathway that their identifiers have in BiGG, VMH, KEGG or MetaCyc, so a group may be only a fragment of its pathway.

- H2O + GTP → PPi + Formate + 2 H+ + (4R)-4-[(S)-(2-amino-4-oxo-3,4,7,8-tetrahydropteridin-6-yl)(hydroxy)methyl]-1,3,2-dioxaphospholan-2-olate 2-oxide in the cytosol. GTP cyclohydrolase IV (EC 3.5.4.39), no gene assigned.
- (4R)-4-[(S)-(2-amino-4-oxo-3,4,7,8-tetrahydropteridin-6-yl)(hydroxy)methyl]-1,3,2-dioxaphospholan-2-olate 2-oxide + H2O → (1S,2R)-1-(2-amino-4-oxo-3,4,7,8-tetrahydropteridin-6-yl)-1,3-dihydroxypropan-2-yl phosphate + H+ in the cytosol. 7,8-dihydroneopterin 2',3'-cyclic phosphate 2'-phosphodiesterase, no gene assigned.
- H2O + (1S,2R)-1-(2-amino-4-oxo-3,4,7,8-tetrahydropteridin-6-yl)-1,3-dihydroxypropan-2-yl phosphate → Phosphate + Dihydroneopterin in the cytosol. RXN-12358 (EC 3.6.1.-), no gene assigned.